Methionine Metabolism in an organism or community that the file does not name
Subsystem of 163 (emmaatlls/git_repository_emma), a genome-scale metabolic model of an organism or community that the file does not name. It holds 16 reactions and 26 genes.
The model file names no subsystems; reactions are grouped by the subsystem or pathway that their identifiers have in BiGG, VMH, KEGG or MetaCyc, so a group may be only a fragment of its pathway.

reaction | equation | compartment | EC | gene rule | PMID
2;3-diketo-5-methylthiopentyl-1-phosphate enolase | 2,3-diketo-5-methylthio-1-phosphopentane <-> 2-Hydroxy-3-keto-5-methylthiopentenyl-1-phosphate | cytosol | 3.1.3.77, 5.3.2.5 | - | -
2-hydroxy-3-keto-5-methylthiopentenyl-1-phosphate phosphatase | H2O + 2-Hydroxy-3-keto-5-methylthiopentenyl-1-phosphate <-> 1,2-Dihydroxy-5-(methylthio)pent-1-en-3-one + Phosphate | cytosol | 3.1.3.77, 3.1.3.87 | - | -
Homoserine O trans acetylase | Acetyl-CoA + L-Homoserine -> O Acetyl L homoserine + CoA | cytosol | 2.3.1.31 | PLDIME_02539 and PLDIME_02540 | -
O acetylhomoserine  thiol  lyase | O Acetyl L homoserine + Hydrogen sulfide -> Acetate + H+ + L-Homocysteine | cytosol | 2.5.1.49 | PLDIME_04219 | -
Adenosylhomocysteinase | S-Adenosyl-L-homocysteine + H2O <-> Adenosine + L-Homocysteine | cytosol | 3.3.1.1 | PLDIME_02588 | -
Cystathionine beta synthase | L-Homocysteine + L-Serine -> L-Cystathionine + H2O | cytosol | 4.2.1.22 | PLDIME_02218 or PLDIME_04489 | -
Cystathionine g lyase | L-Cystathionine + H2O -> 2-Oxobutanoate + L-Cysteine + Ammonium | cytosol | 4.4.1.1 | PLDIME_04488 | -
Cystathionine b-lyase | L-Cystathionine + H2O -> L-Homocysteine + Ammonium + Pyruvate | cytosol | 4.4.1.8 | PLDIME_04996 | -
Homocysteine S-methyltransferase | S-Adenosyl-L-methionine + L-Homocysteine -> S-Adenosyl-L-homocysteine + H+ + L-Methionine | cytosol | 2.1.1.10 | PLDIME_02218 or PLDIME_03279 | -
Cytosine 5 methyltransferase | S-Adenosyl-L-methionine + Cytosine <-> 5-Methylcytosine + S-Adenosyl-L-homocysteine + H+ | cytosol | 2.1.1.37 | PLDIME_01378 or PLDIME_01379 or PLDIME_04689 | -
Methionine adenosyltransferase | ATP + H2O + L-Methionine -> S-Adenosyl-L-methionine + Phosphate + Diphosphate | cytosol | 2.5.1.6 | PLDIME_02631 or PLDIME_03102 | -
Methionine oxidation (spontaneous) | Hydrogen peroxide + L-Methionine -> H2O + L-Methionine Sulfoxide | cytosol | - | none (spontaneous) | -
L-methionine-S-oxide reductase | L-Methionine Sulfoxide + Reduced thioredoxin -> H2O + L-Methionine + Oxidized thioredoxin | cytosol | 1.8.4.13, 1.8.4.14 | PLDIME_01129 or PLDIME_03719 or PLDIME_03948 or PLDIME_05990 or (PLDIME_01129 and PLDIME_03719) or (PLDIME_01672 and PLDIME_01692) or (PLDIME_01672 and PLDIME_02411) or (PLDIME_01672 and PLDIME_02886) or (PLDIME_01692 and PLDIME_03904) or (PLDIME_02411 and PLDIME_03904) or (PLDIME_02886 and PLDIME_03904) | -
Methionine oxidation 2 (spontaneous) | Hydrogen peroxide + L-Methionine -> H2O + L-methionine-R-sulfoxide | cytosol | - | none (spontaneous) | -
L-methionine-R-sulfoxide reductase | L-methionine-R-sulfoxide + Reduced thioredoxin -> H2O + L-Methionine + Oxidized thioredoxin | cytosol | 1.8.4.14 | PLDIME_01129 or PLDIME_03719 or PLDIME_03899 or (PLDIME_01672 and PLDIME_01692) or (PLDIME_01672 and PLDIME_02411) or (PLDIME_01672 and PLDIME_02886) or (PLDIME_01692 and PLDIME_03904) or (PLDIME_02411 and PLDIME_03904) or (PLDIME_02886 and PLDIME_03904) or (PLDIME_03719 and PLDIME_03899) or (PLDIME_03899 and PLDIME_03948) | -
Methionine synthase | 5-Methyltetrahydrofolate + L-Homocysteine -> H+ + L-Methionine + 5,6,7,8-Tetrahydrofolate | cytosol | 2.1.1.13 | PLDIME_03385 or PLDIME_04614 | -